# Cyanoamino acid metabolism - Arthrobacter sp. NyZ413
KEGG pathway artn00460
Organism: Arthrobacter sp. NyZ413 (Prokaryotes > Bacteria > Actinomycetota > Arthrobacter)
Projected from a reference pathway through KEGG orthologs, so not all of it need apply to this organism.
Class: Metabolism > Metabolism of other amino acids

Reactions:
* Dhurrin => (S)-4-Hydroxymandelonitrile. Dhurrin + H2O <=> (S)-4-Hydroxymandelonitrile + beta-D-Glucose (R10035, EC 3.2.1.21). Catalysed by beta-glucosidase: ABCW42_01340, ABCW42_03465; beta-glucosidase: ABCW42_15590.
* Glycine <=> L-Serine. 5,10-Methylenetetrahydrofolate + Glycine + H2O <=> Tetrahydrofolate + L-Serine (R00945, EC 2.1.2.1). Catalysed by glycine hydroxymethyltransferase: glyA (ABCW42_04445), glyA (ABCW42_04930), glyA (ABCW42_05785).
* Prunasin => Mandelonitrile. Prunasin + H2O <=> Mandelonitrile + D-Glucose (R02558, EC 3.2.1.21). Catalysed by beta-glucosidase: ABCW42_01340, ABCW42_03465; beta-glucosidase: ABCW42_15590.
* Amygdalin => Prunasin. Prunasin + D-Glucose <=> Amygdalin + H2O (R02985, EC 3.2.1.21). Catalysed by beta-glucosidase: ABCW42_01340, ABCW42_03465; beta-glucosidase: ABCW42_15590.
* Lotaustralin => (2R)-2-Hydroxy-2-methylbutanenitrile. Lotaustralin + H2O <=> (2R)-2-Hydroxy-2-methylbutanenitrile + beta-D-Glucose (R10039, EC 3.2.1.21). Catalysed by beta-glucosidase: ABCW42_01340, ABCW42_03465; beta-glucosidase: ABCW42_15590.
* Linamarin => Acetone cyanohydrin. Linamarin + H2O <=> Acetone cyanohydrin + beta-D-Glucose (R10040, EC 3.2.1.21). Catalysed by beta-glucosidase: ABCW42_01340, ABCW42_03465; beta-glucosidase: ABCW42_15590.
